One subsystem of Pseudomonas_SEED_model (Waschina/gapseqEval), a genome-scale metabolic model of an organism or community that the file does not name: 10 reactions and 14 genes.
The model file names no subsystems; reactions are grouped by the subsystem or pathway that their identifiers have in BiGG, VMH, KEGG or MetaCyc, so a group may be only a fragment of its pathway.

1. Succinate:CoA ligase (ADP-forming), EC 6.2.1.5
   ATP + CoA + Succinate <-> ADP + Phosphate + Succinyl-CoA  (cytosol_0)
   Genes: 6666666.524384.peg.1674 and 6666666.524384.peg.1675

2. succinyl-CoA:enzyme N6-(dihydrolipoyl)lysine S-succinyltransferase, EC 2.3.1.61
   Succinyl-CoA + Dihydrolipoamide <-> CoA + S-Succinyldihydrolipoamide  (cytosol_0)
   Genes: 6666666.524384.peg.1672

3. 3-Carboxy-1-hydroxypropyl-ThPP:lipoamde, EC 1.2.4.2
   Lipoamide + 3-Carboxy-1-hydroxypropyl-ThPP <-> TPP + S-Succinyldihydrolipoamide  (cytosol_0)
   Genes: 6666666.524384.peg.1671 or 6666666.524384.peg.5579

4. 2-Oxoglutarate:Thiamin diphosphate 2-oxidoreductase(decarboxylating, EC 1.2.4.2
   2-Oxoglutarate + TPP + H+ -> CO2 + 3-Carboxy-1-hydroxypropyl-ThPP  (cytosol_0)
   Genes: 6666666.524384.peg.1671 or 6666666.524384.peg.5579

5. S malate hydro lyase fumarate forming, EC 4.2.1.2
   L-Malate <-> H2O + Fumarate  (cytosol_0)
   Genes: 6666666.524384.peg.4573 or (6666666.524384.peg.4714 or 6666666.524384.peg.902)

6. Isocitrate:NADP+ oxidoreductase (decarboxylating), EC 1.1.1.42
   NADP + Isocitrate <-> NADPH + H+ + Oxalosuccinate  (cytosol_0)
   Genes: 6666666.524384.peg.2774 or 6666666.524384.peg.2775

7. oxalosuccinate carboxy lyase 2 oxoglutarate forming, EC 1.1.1.42, 4.1.1.-
   H+ + Oxalosuccinate -> CO2 + 2-Oxoglutarate  (cytosol_0)
   Genes: 6666666.524384.peg.2774 or 6666666.524384.peg.2775

8. isocitrate hydro lyase cis aconitate forming, EC 4.2.1.3
   Isocitrate <-> H2O + cis-Aconitate  (cytosol_0)
   Genes: 6666666.524384.peg.1882 or (6666666.524384.peg.1644 and (6666666.524384.peg.1882 or 6666666.524384.peg.1644))

9. citrate hydro lyase cis aconitate forming, EC 4.2.1.3, 4.2.1.4
   Citrate <-> H2O + cis-Aconitate  (cytosol_0)
   Genes: 6666666.524384.peg.1882 or ((6666666.524384.peg.1882 or 6666666.524384.peg.1644) and 6666666.524384.peg.1644)

10. acetyl CoA oxaloacetate C acetyltransferase thioester hydrolysing, EC 2.3.3.1, 2.3.3.16, 2.3.3.3
   H2O + Acetyl-CoA + Oxaloacetate -> CoA + H+ + Citrate  (cytosol_0)
   Genes: 6666666.524384.peg.1666 or 6666666.524384.peg.4011

Genes: 6666666.524384.peg.2774, 6666666.524384.peg.2775, 6666666.524384.peg.1671, 6666666.524384.peg.5579, 6666666.524384.peg.1672, 6666666.524384.peg.1674, 6666666.524384.peg.1675, 6666666.524384.peg.4573, 6666666.524384.peg.4714, 6666666.524384.peg.902, 6666666.524384.peg.1882, 6666666.524384.peg.1644, 6666666.524384.peg.1666, 6666666.524384.peg.4011

Subsystem: Citrate cycle (TCA cycle)